1496.5987.PATRIC.KEGGprot.bhi (csbl/cdifficile_diet_interactions): Pyrimidine metabolism
Organism: an organism or community that the file does not name
59 reactions and 56 genes.
The model file names no subsystems; reactions are grouped by the subsystem or pathway that their identifiers have in BiGG, VMH, KEGG or MetaCyc, so a group may be only a fragment of its pathway.
Identifiers like caqu:CAQU_08040 are KEGG genes, often of other species, which seem to stand in for this genome's matching genes.

1. 5'-Nucleotidase (Dcmp) (rxn29952_c), EC 3.1.3.-, 3.1.3.5
   dCMP + H2O → Deoxycytidine + Phosphate  (cytosol)
   Genes: caqu:CAQU_08040 or cck:Ccar_23420 or cdf:CD630_25370 or tco:Theco_1499

2. Deoxycytidine aminohydrolase (rxn01800_c), EC 3.5.4.14, 3.5.4.5
   H2O + H+ + Deoxycytidine ⇌ NH3 + Deoxyuridine  (cytosol)
   Genes: cdf:CD630_24380

3. deoxyuridine:orthophosphate 2-deoxy-D-ribosyltransferase (rxn01799_c), EC 2.4.2.1, 2.4.2.23, 2.4.2.3
   Phosphate + Deoxyuridine ⇌ Uracil + deoxyribose-1-phosphate  (cytosol)
   Genes: cdc:CD196_1084 or pdc:CDIF630_01374 or ols:Olsu_1422

4. Uridine:Phosphate Alpha-D-Ribosyltransferase (rxn01366_c), EC 2.4.2.2, 2.4.2.3
   Phosphate + Uridine ⇌ Uracil + Ribose 1-phosphate  (cytosol)
   Genes: pdc:CDIF630_01374 or cdf:CD630_16600

5. UMP diphosphorylase (rxn29942_c), EC 2.4.2.9
   Uracil + PRPP → PPi + H+ + UMP  (cytosol)
   Genes: cdf:CD630_34790 or cdf:CD630_25950

6. Rxnqt-4150 (rxn31059_c), EC 3.1.3.5
   UMP + H2O → Uridine + Phosphate  (cytosol)
   Genes: caqu:CAQU_08040 or cck:Ccar_23420 or cdf:CD630_25370 or tco:Theco_1499

7. ITP:uridine 5'-phosphotransferase (rxn00715_c), EC 2.7.1.48
   ITP + Uridine ⇌ H+ + IDP + UMP  (cytosol)
   Genes: ial:IALB_0134 or cdf:CD630_05570

8. ITP:cytidine 5'-phosphotransferase (rxn00707_c), EC 2.7.1.48
   ITP + Cytidine ⇌ CMP + H+ + IDP  (cytosol)
   Genes: ial:IALB_0134 or cdf:CD630_05570

9. Ump Kinase (rxn32095_c), EC 2.7.4.14, 2.7.4.22, 2.7.4.4
   ATP + H+ + UMP ⇌ UDP + ADP  (cytosol)
   Genes: anr:Ana3638_08375 or cdf:CD630_21380 or cdc:CD196_1736

10. dUTP:uridine 5'-phosphotransferase (rxn01679_c), EC 2.7.1.48
   Uridine + dUTP ⇌ dUDP + H+ + UMP  (cytosol)
   Genes: ial:IALB_0134 or cdf:CD630_05570

11. dGTP:uridine 5'-phosphotransferase (rxn01370_c), EC 2.7.1.48
   dGTP + Uridine ⇌ dGDP + H+ + UMP  (cytosol)
   Genes: ial:IALB_0134 or cdf:CD630_05570

12. GTP:uridine 5'-phosphotransferase (rxn38833_c), EC 2.7.1.48
   GTP + Uridine ⇌ GDP + H+ + UMP  (cytosol)
   Genes: ial:IALB_0134 or cdf:CD630_05570

13. UTP:uridine 5'-phosphotransferase (rxn00712_c), EC 2.7.1.48
   UTP + Uridine ⇌ UDP + H+ + UMP  (cytosol)
   Genes: ial:IALB_0134 or cdf:CD630_05570

14. dCTP:uridine 5'-phosphotransferase (rxn01674_c), EC 2.7.1.48
   Uridine + dCTP ⇌ H+ + UMP + dCDP  (cytosol)
   Genes: ial:IALB_0134 or cdf:CD630_05570

15. dTTP:uridine 5'-phosphotransferase (rxn01516_c), EC 2.7.1.48
   Uridine + TTP ⇌ H+ + UMP + dTDP  (cytosol)
   Genes: ial:IALB_0134 or cdf:CD630_05570

16. ATP:uridine 5'-phosphotransferase (rxn38831_c), EC 2.7.1.48
   ATP + Uridine ⇌ ADP + H+ + UMP  (cytosol)
   Genes: ial:IALB_0134 or cdf:CD630_05570

17. dATP:uridine 5'-phosphotransferase (rxn01129_c), EC 2.7.1.48
   dATP + Uridine ⇌ H+ + UMP + dADP  (cytosol)
   Genes: ial:IALB_0134 or cdf:CD630_05570

18. dATP:cytidine 5'-phosphotransferase (rxn01128_c), EC 2.7.1.48
   dATP + Cytidine ⇌ dADP + CMP + H+  (cytosol)
   Genes: ial:IALB_0134 or cdf:CD630_05570

19. dTTP:cytidine 5'-phosphotransferase (rxn01515_c), EC 2.7.1.48
   TTP + Cytidine ⇌ dTDP + CMP + H+  (cytosol)
   Genes: ial:IALB_0134 or cdf:CD630_05570

20. Thymidylate Kinase (rxn33672_c), EC 2.7.4.12, 2.7.4.13, 2.7.4.9
   ATP + H+ + dTMP ⇌ ADP + dTDP  (cytosol)
   Genes: cdf:CD630_35500

21. Cytidylate Kinase (rxn28376_c), EC 2.7.4.14, 2.7.4.25
   ATP + H+ + dCMP ⇌ dCDP + ADP  (cytosol)
   Genes: anr:Ana3638_08375 or cdc:CD196_1736

22. dCTP:cytidine 5'-phosphotransferase (rxn01705_c), EC 2.7.1.48
   dCTP + Cytidine ⇌ CMP + H+ + dCDP  (cytosol)
   Genes: ial:IALB_0134 or cdf:CD630_05570

23. dGTP:cytidine 5'-phosphotransferase (rxn01510_c), EC 2.7.1.48
   dGTP + Cytidine ⇌ CMP + H+ + dGDP  (cytosol)
   Genes: ial:IALB_0134 or cdf:CD630_05570

24. dUTP:cytidine 5'-phosphotransferase (rxn01706_c), EC 2.7.1.48
   dUTP + Cytidine ⇌ CMP + H+ + dUDP  (cytosol)
   Genes: ial:IALB_0134 or cdf:CD630_05570

25. Cytidine Deaminase (rxn33463_c), EC 3.5.4.5
   H2O + H+ + Cytidine ⇌ NH3 + Uridine  (cytosol)
   Genes: cdf:CD630_24380

26. Cytidine:orthophosphate alpha-D-ribosyltransferase (rxn01648_c), EC 2.4.2.2
   Cytosine + Ribose 1-phosphate → Phosphate + Cytidine  (cytosol)
   Genes: pdc:CDIF630_01374 or cdf:CD630_16600

27. UTP:cytidine 5'-phosphotransferase (rxn00368_c), EC 2.7.1.48
   UTP + Cytidine ⇌ UDP + CMP + H+  (cytosol)
   Genes: ial:IALB_0134 or cdf:CD630_05570

28. ATP:cytidine 5'-phosphotransferase (rxn00365_c), EC 2.7.1.-, 2.7.1.213, 2.7.1.48
   ATP + Cytidine ⇌ ADP + CMP + H+  (cytosol)
   Genes: ial:IALB_0134 or cdf:CD630_05570

29. GTP:cytidine 5'-phosphotransferase (rxn00369_c), EC 2.7.1.-, 2.7.1.48
   GTP + Cytidine ⇌ GDP + CMP + H+  (cytosol)
   Genes: ial:IALB_0134 or cdf:CD630_05570

30. Thymidine:Phosphate Deoxy-Alpha-D-Ribosyltransferase (rxn01146_c), EC 2.4.2.2, 2.4.2.4
   Phosphate + Thymidine ⇌ Thymine + deoxyribose-1-phosphate  (cytosol)
   Genes: pdc:CDIF630_01374 or cdf:CD630_16600

31. 5-Methylcytosine aminohydrolase (rxn01025_c), EC 3.5.4.1
   5-Methylcytosine + H2O + H+ ⇌ Thymine + NH3  (cytosol)
   Genes: loki:Lokiarch_40350

32. ATP:deoxyuridine 5'-phosphotransferase (rxn01518_c), EC 2.7.1.21
   ATP + Deoxyuridine ⇌ ADP + H+ + dUMP  (cytosol)

33. 5'-Nucleotidase (Dump) (rxn29956_c), EC 3.1.3.5
   dUMP + H2O → Deoxyuridine + Phosphate  (cytosol)
   Genes: caqu:CAQU_08040 or cck:Ccar_23420 or cdf:CD630_25370 or tco:Theco_1499

34. 5,10-Methylenetetrahydrofolate,Nadph:Dump C-Methyltransferase (rxn04464_c), EC 2.1.1.148
   5-10-Methylenetetrahydrofolate + dUMP + FADH2 ⇌ FAD + Tetrahydrofolate + dTMP  (cytosol)
   Genes: cdf:CD630_00540

35. 5'-nucleotidase (dTMP) (rxn29955_c), EC 3.1.3.35, 3.1.3.5
   dTMP + H2O → Thymidine + Phosphate  (cytosol)
   Genes: caqu:CAQU_08040 or cck:Ccar_23420 or cdf:CD630_25370 or tco:Theco_1499

36. Dcmp Aminohydrolase (rxn31917_c), EC 3.5.4.12
   H2O + H+ + dCMP ⇌ NH3 + dUMP  (cytosol)
   Genes: cdf:CD630_18990 or cdf:CD630_34770

37. Cytidine-5'-Monophosphate Phosphohydrolase (rxn32982_c), EC 3.1.3.5, 3.1.3.91
   CMP + H2O → Cytidine + Phosphate  (cytosol)
   Genes: caqu:CAQU_08040 or cck:Ccar_23420 or cdf:CD630_25370 or tco:Theco_1499

38. Cytidylate Kinase (rxn27766_c), EC 2.7.4.14, 2.7.4.25
   ATP + CMP + H+ ⇌ CDP + ADP  (cytosol)
   Genes: anr:Ana3638_08375 or cdc:CD196_1736

39. Thioredoxin Reductase (Nadph) (rxn32758_c), EC 1.6.4.5, 1.8.1.9
   trdox + NADPH + H+ ⇌ trdrd + NADP  (cytosol)
   Genes: pdc:CDIF630_01876 or chy:CHY_0560 or cdf:CD630_23560 or mcht:MCHIJ_41150 or cdf:CD630_21170 or mkr:MKOR_10210

40. Dutp Pyrophosphatase (rxn32257_c), EC 3.6.1.19, 3.6.1.23
   dUTP + H2O → PPi + 2 H+ + dUMP  (cytosol)
   Genes: cst:CLOST_0588 or fat:DVK85_12320 or cdf:CD630_24030 or ntr:B0W44_04475 or lyz:DCE79_09925

41. ODCase (rxn38244_c), EC 4.1.1.23
   Orotidylic acid + H+ → CO2 + UMP  (cytosol)
   Genes: cdf:CD630_35920

42. 2',3'-Cyclic UMP 3'-nucleotidohydrolase (rxn19341_c), EC 3.1.4.16
   2',3'-Cyclic UMP + H2O ⇌ 3'-UMP + H+  (cytosol)
   Genes: psor:RSJ16_04585 or cck:Ccar_23420 or psor:RSJ16_04590

43. 3'-nucleotidase (3'-UMP) (rxn17767_c), EC 3.1.3.6
   H2O + 3'-UMP → Phosphate + Uridine  (cytosol)
   Genes: psor:RSJ16_04585 or cck:Ccar_23420 or psor:RSJ16_04590

44. 2',3'-Cyclic CMP 3'-nucleotidohydrolase (rxn19340_c), EC 3.1.4.16
   2',3'-Cyclic CMP + H2O ⇌ 3'-CMP + H+  (cytosol)
   Genes: psor:RSJ16_04585 or cck:Ccar_23420 or psor:RSJ16_04590

45. 3'-nucleotidase (3'-cMP) (rxn17766_c), EC 3.1.3.6
   H2O + 3'-CMP → Phosphate + Cytidine  (cytosol)
   Genes: psor:RSJ16_04585 or cck:Ccar_23420 or psor:RSJ16_04590

46. CARBPSYN-RXN (rxn38060_c), EC 6.3.5.5
   H2O + 2 ATP + L-Glutamine + H2CO3 → Carbamoylphosphate + 2 ADP + Phosphate + L-Glutamate + 2 H+  (cytosol)
   Genes: cdf:CD630_35880 or cdf:CD630_35900 or haxi:HAALTHF_04080n or cdf:CD630_35890 or ctc:CTC_01706 or cdf:CD630_35910

47. Dihydroorotase (rxn35449_c), EC 3.5.2.3
   N-Carbamoyl-L-aspartate + H+ ⇌ H2O + S-Dihydroorotate  (cytosol)
   Genes: cdc:CD196_1398 or cdf:CD630_36430 or ful:C4N20_09200

48. (S)-Dihydroorotate:Nad+ Oxidoreductase (rxn01361_c), EC 1.3.1.14, 1.3.3.2
   S-Dihydroorotate + NAD ⇌ Orotate + NADH + H+  (cytosol)
   Genes: tsu:Tresu_2513 or roc:HF520_15120 or cdf:CD630_01860 or abi:Aboo_0832

49. OPRT (rxn38243_c), EC 2.4.2.10
   PPi + H+ + Orotidylic acid ⇌ PRPP + Orotate  (cytosol)
   Genes: cdf:CD630_01870

50. Dihydroorotate Dehydrogenase (Ambiguous) (rxn38082_c), EC 1.3.3.1, 1.3.98.1
   O2 + S-Dihydroorotate → H2O2 + Orotate  (cytosol)
   Genes: cdf:CD630_20770

51. P1,P4-Bis(5'-Uridyl)-Tetraphosphate Uridylohydrolase (rxn00714_c), EC 3.6.1.17
   UppppU + H2O → UTP + H+ + UMP  (cytosol)
   Genes: tth:TT_C1859

52. CTP synthase (rxn33242_c), EC 6.3.4.2
   H2O + ATP + L-Glutamine + UTP → ADP + Phosphate + L-Glutamate + CTP + 2 H+  (cytosol)
   Genes: hhm:BN341_18130

53. Utp:Ammonia Ligase (Adp-Forming) (rxn32058_c), EC 6.3.4.2
   ATP + NH3 + UTP → ADP + Phosphate + CTP + 2 H+  (cytosol)
   Genes: hhm:BN341_18130

54. Dihydropyrimidinase (rxn31924_c), EC 3.5.2.2
   Hydrouracil + H2O ⇌ H+ + 3-Ureidopropanoate  (cytosol)
   Genes: cdf:CD630_31780 or cdf:CD630_20830

55. Beta-ureidopropionase (rxn33392_c), EC 3.5.1.6
   3-Ureidopropanoate + H2O + 2 H+ → beta-Alanine + CO2 + NH3  (cytosol)
   Genes: rge:RGE_10000

56. 5,6-Dihydrothymine amidohydrolase (rxn02190_c), EC 3.5.2.2
   Dihydrothymine + H2O ⇌ 3-Ureidoisobutyrate + H+  (cytosol)
   Genes: cdf:CD630_31780 or cdf:CD630_20830

57. 3-Ureidoisobutyrate amidohydrolase (rxn15490_c), EC 3.5.1.6
   3-Ureidoisobutyrate + H2O + 2 H+ → L-3-Amino-isobutyrate + CO2 + NH3  (cytosol)
   Genes: rge:RGE_10000

58. Cytosine aminohydrolase (rxn00717_c), EC 3.5.4.1
   H2O + H+ + Cytosine → NH3 + Uracil  (cytosol)
   Genes: loki:Lokiarch_40350

59. 3-Hydroxypropionate:Nadp+ Oxidoreductase (rxn16149_c), EC 1.1.1.-, 1.1.1.298
   Hydracrylic acid + NADP ⇌ 3-Oxopropanoate + NADPH + H+  (cytosol)
   Genes: ccun:CCUN_0826

Genes: caqu:CAQU_08040, cck:Ccar_23420, cdf:CD630_25370, tco:Theco_1499, anr:Ana3638_08375, cdc:CD196_1736, cdf:CD630_21380, pdc:CDIF630_01876, chy:CHY_0560, cdf:CD630_23560, mcht:MCHIJ_41150, cdf:CD630_21170, mkr:MKOR_10210, cst:CLOST_0588, fat:DVK85_12320, cdf:CD630_24030, ntr:B0W44_04475, lyz:DCE79_09925, tsu:Tresu_2513, roc:HF520_15120, cdf:CD630_01860, abi:Aboo_0832, cdf:CD630_35920, rge:RGE_10000, cdf:CD630_00540, psor:RSJ16_04585, psor:RSJ16_04590, cdf:CD630_35880, cdf:CD630_35900, haxi:HAALTHF_04080n, cdf:CD630_35890, ctc:CTC_01706, cdf:CD630_35910, ial:IALB_0134, cdf:CD630_05570, cdc:CD196_1398, cdf:CD630_36430, ful:C4N20_09200, cdc:CD196_1084, pdc:CDIF630_01374, ols:Olsu_1422, tth:TT_C1859, cdf:CD630_31780, cdf:CD630_20830, cdf:CD630_16600, cdf:CD630_35500, cdf:CD630_34790, cdf:CD630_25950, hhm:BN341_18130, loki:Lokiarch_40350, cdf:CD630_18990, cdf:CD630_34770, cdf:CD630_24380, cdf:CD630_01870, cdf:CD630_20770, ccun:CCUN_0826